Core_model_1_0_0_alpha (Subasree514/Flux_Simulations): genome-scale metabolic model of an organism or community that the file does not name
File alpha_day_test_DM.mat in the GitHub repository Subasree514/Flux_Simulations.

The model has 861 reactions, 730 metabolites and 0 genes. Metabolites by compartment: compartment p 277, cytosol 234, mitochondrion 106, compartment x 45, vacuole 35, extracellular space 14, endoplasmic reticulum 6, mc 4, mi 4, cell 3, compartment i 1, compartment l 1.
The model file names no subsystems; reactions are grouped by the subsystem or pathway that their identifiers have in BiGG, VMH, KEGG or MetaCyc, so a group may be only a fragment of its pathway.

Subsystems (reactions, genes):
- Reactions with no subsystem: 549, 0
- Transport: 286, 0
- Exchange and demand reactions: 18, 0
- RS demand: 8, 0

Biomass reaction AraCoreBiomass: 0.0963597 4-AMINO-BUTYRATE [cytosol] + 0.88 CAII [vacuole] + 5.24035 CELLULOSE [cytosol] + 0.263721 Citrate [cytosol] + 0.00569181 Fumarate [cytosol] + 0.348854 L-Glutamine [cytosol] + 0.317162 L-Glutamate [cytosol] + 0.352527 GLYCEROL-3P [cytosol] + 1.8 KI [vacuole] + 0.455158 L-ALPHA-ALANINE [cytosol] + 0.0936481 L-ASPARTATE [cytosol] + 0.429659 L-Malate [cytosol] + 0.58 MGII [vacuole] + 0.771152 Palmitate [cytosol] + 0.737378 STARCH [compartment p] + 0.140571 Sucrose [cytosol] + 0.066457 Succinate [cytosol] + 1.13494 XYLAN [cytosol] + 0.45611 pALA [cytosol] + 0.248709 pARG [cytosol] + 0.244231 pASN [cytosol] + 0.244231 pASP [cytosol] + 0.29439 pGLN [cytosol] + 0.29439 pGLU [cytosol] + 0.206566 pGLY [cytosol] + 0.0787758 pHIS [cytosol] + 0.164931 pILE [cytosol] + 0.359404 pLEU [cytosol] + 0.256442 pLYS [cytosol] + 0.108684 pMET [cytosol] + 0.237379 pPHE [cytosol] + 0.364526 pSER [cytosol] + 0.206566 pTHR [cytosol] + 0.165404 pTYR [cytosol] + 0.312042 pVAL [cytosol] =>